Path2Models BMID000000141411: Biosynthesis of unsaturated fatty acids
Organism: Thermoplasma volcanium (strain ATCC 51530 / DSM 4299 / JCM 9571 / NBRC 15438 / GSS1)
2 reactions and 3 genes.
The model assigns no subsystems; reactions are grouped by the KEGG pathway of their KEGG reaction, so a group may be only a fragment of its pathway. Arrows are two-way because the pipeline did not curate directions.

1. R07763 (MNXR192_i), EC 1.1.1.100
   H(+) + 3-Oxostearoyl-[acp] + NADPH <=> 3-Hydroxyoctadecanoyl-[acp] + NADP(+)  (intracellular)
   Genes: TVG_RS03800 or TVG_RS07185 or TVG_RS07505

2. R07759 (MNXR60504_i), EC 1.1.1.-, 1.1.1.211, 1.1.1.330
   H(+) + 3-oxooctadecanoyl-CoA(4-) + NADPH <=> 3-hydroxyoctadecanoyl-CoA(4-) + NADP(+)  (intracellular)
   Genes: TVG_RS03800 or TVG_RS07185 or TVG_RS07505

Genes: TVG_RS03800, TVG_RS07185, TVG_RS07505